bin_19 (msysbio/microbetag), a genome-scale metabolic model of an organism or community that the file does not name: subsystems with one or two reactions
The model file names no subsystems; reactions are grouped by the subsystem or pathway that their identifiers have in BiGG, VMH, KEGG or MetaCyc, so a group may be only a fragment of its pathway.

1. 2-dehydropantoate formaldehyde-lyase (3-methyl-2-oxobutanoate-forming), EC 2.1.2.11, 4.1.2.12
   2-Dehydropantoate <=> 3-Methyl-2-oxobutanoate + Formaldehyde  (cytosol)
   Genes: c_000000000087_69566_70501__
Subsystem: Pantothenate and CoA biosynthesis

1. 3-Aminopropanoate 2-oxoglutarate aminotransferase
   2-Oxoglutarate + Beta-Alanine <=> L-Glutamate + Malonate semialdehyde  (cytosol)
   Genes: c_000000000003_211448_212833__
Subsystem: Alanine, aspartate and glutamate metabolism

1. Acetolactate decarboxylase, EC 4.1.1.5
   (S)-2-Acetolactate + H+ => R Acetoin + CO2  (cytosol)
   Genes: c_000000000014_173885_174868__
2. N-acetyl-D-mannosamine kinase
   N-Acetyl-D-mannosamine + ATP => N-Acetyl-D-mannosamine 6-phosphate + ADP + H+  (cytosol)
   Genes: c_000000000087_8181_9143__
Subsystem: Carbohydrate Metabolism

1. Acetyl-CoA synthase (propionate), EC 6.2.1.17
   ATP + CoA + Propionate (n-C3:0) => AMP + Propanoyl-CoA + Diphosphate  (cytosol)
   Genes: c_000000000005_469282_471246__
Subsystem: Propanoate metabolism

1. Acetoin dehydrogenase
   R Acetoin + CoA + NAD+ => Acetaldehyde + Acetyl-CoA + H+ + NADH  (cytosol)
   Genes: c_000000000321_195205_196176__
Subsystem: Alternate Carbon, Butanediol Metabolism

1. E N-acetyl-L,L-diaminopimelate aminotransferase, EC 2.6.1.-
   L-Glutamate + N-Acetyl-L-2-amino-6-oxopimelate <=> 2-Oxoglutarate + N6-Acetyl-LL-2,6-diaminoheptanedioate  (cytosol)
   Genes: c_000000000255_134615_135820__
Subsystem: Lysine biosynthesis

1. 2 aminoethylphosphonate pyruvate transaminase, EC 2.6.1.37
   2-Aminoethylphosphonate + Pyruvate => Phosphonoacetaldehyde + L-Alanine + H+  (cytosol)
   Genes: c_000000000005_149346_150497__
2. Phosphonoacetaldehyde hydrolase, EC 3.11.1.1
   Phosphonoacetaldehyde + H2O => Acetaldehyde + Phosphate  (cytosol)
   Genes: c_000000000005_149346_150497__ or c_000000000005_150521_151351__
Subsystem: aminophosphonate metabolism

1. 4 amino 5 hydroxymethyl 2 methylpyrimidine synthetase
   5-amino-1-(5-phospho-D-ribosyl)imidazole + 2 H+ => 4-Amino-5-hydroxymethyl-2-methylpyrimidine + Glycolaldehyde + Phosphate  (cytosol)
   Genes: c_000000000008_50810_52249__
2. Thiazole synthesis from xylulose
   L-Cysteine + 1-deoxy-D-xylulose + Oxidized ferredoxin + L-Tyrosine => 4-Hydroxy-benzyl alcohol + 4-Methyl-5-(2-hydroxyethyl)-thiazole + CO2 + Reduced ferredoxin + H2O + 2 H+ + Ammonium + Pyruvate  (cytosol)
   Genes: c_000000000005_669408_670562__
Subsystem: Thiamine metabolism

1. 4 amino 5 hydroxymethyl 2 methylpyrimidine synthetase
   5-amino-1-(5-phospho-D-ribosyl)imidazole + H2O => 4-Amino-5-hydroxymethyl-2-methylpyrimidine + Glycolaldehyde + 0.5 O2 + Phosphate  (cytosol)
   Genes: c_000000000003_633017_634090__ or c_000000000008_50810_52249__
Subsystem: Coenzymes and prosthetic groups

1. Alcohol dehydrogenase  glycerol  NADP, EC 1.1.1.2, 1.1.1.21, 1.1.1.372, 1.1.1.72
   D-Glyceraldehyde + H+ + NADPH <=> Glycerol + NADP+  (cytosol)
   Genes: c_000000000003_51079_52077__ or c_000000000014_193041_194024__ or c_000000000014_525340_526506__
Subsystem: Glycerolipid metabolism

1. Methylglyoxal synthase, EC 4.2.3.3
   Dihydroxyacetone phosphate => Methylglyoxal + Phosphate  (cytosol)
   Genes: none (spontaneous)
2. Aldose reductase (methylglyoxal), EC 1.1.1.-
   H+ + Methylglyoxal + NADPH => Acetol cytosol + NADP+  (cytosol)
   Genes: c_000000000003_130735_131742__ or c_000000000087_21849_22820__ or c_000000000627_15172_16371__
Subsystem: Methylglyoxal Metabolism

1. S-adenosylmethione:2-demthylmenaquinone methyltransferase (menaquinone 8)
   2-Demethylmenaquinone 8 + S-Adenosyl-L-methionine + H+ => S-Adenosyl-L-homocysteine + Menaquinol 8  (cytosol)
   Genes: c_000000000008_325252_326013__
Subsystem: Ubiquinone Biosynthesis

1. Anthranilate synthase 2, EC 4.1.3.27
   Chorismate + Ammonium => Anthranilate + H2O + H+ + Pyruvate  (cytosol)
   Genes: c_000000000003_650031_650600__
2. L-Arogenate hydro-lyase, EC 4.2.1.51, 4.2.1.91
   L-Arogenate => CO2 + H2O + L-Phenylalanine  (cytosol)
   Genes: c_000000000005_657285_658460__
Subsystem: Phenylalanine, tyrosine and tryptophan biosynthesis

1. ATP:pantetheine-4'-phosphate adenylyltransferase, EC 2.7.7.3
   ATP + H+ + Pantetheine 4'-phosphate => Dephospho-CoA + Diphosphate  (cytosol)
   Genes: c_000000000005_305284_305790__
Subsystem: Cofactor and Prosthetic Group Biosynthesis, Pantothenate and CoA Biosynthesis

1. L-aspartate oxidase, EC 1.4.1.21
   L-Aspartate + NAD+ => 2 H+ + Iminoaspartate + NADH  (cytosol)
   Genes: c_000000000087_66579_68216__
2. NAPRTase (rev), EC 2.4.2.11
   H+ + Nicotinate + 5-Phospho-alpha-D-ribose 1-diphosphate <=> Nicotinate D-ribonucleotide + Diphosphate  (cytosol)
   Genes: c_000000000008_588450_589802__
Subsystem: Nicotinate and nicotinamide metabolism

1. Arsenate reductase (thioredoxin), EC 1.20.4.1, 1.20.4.4
   Arsenate + Reduced thioredoxin + 2 H+ => Arsenite + H2O + Oxidized thioredoxin  (cytosol)
   Genes: c_000000000003_942937_944220__
Subsystem: arsenate detoxification II

1. Beta glucosidase  periplasmic
   Cellobiose + H2O => 2 D-Glucose  (periplasm)
Subsystem: Cell Envelope Biosynthesis, Cellulose Metabolism

1. BTCR
   Butanoyl-CoA + NAD+ => But-2-enoyl-coa + H+ + NADH  (cytosol)
2. BUTH
   But-2-enoyl-coa + H2O <=> (S)-3-Hydroxybutanoyl-CoA  (cytosol)
Subsystem: Fatty Acid Degradation

1. Catalase, EC 1.11.1.21, 1.11.1.6
   2 Hydrogen peroxide => 2 H2O + O2  (cytosol)
   Genes: c_000000000014_207286_209478__
2. Superoxide dismutase, EC 1.15.1.1
   2 H+ + 2 Superoxide anion => Hydrogen peroxide + O2  (cytosol)
   Genes: c_000000000008_468109_468720__
Subsystem: ROS Detoxification

1. Choline dehydrogenase  FAD dependent, EC 1.1.99.1
   Choline + FAD => Betaine aldehyde + FADH2  (cytosol)
   Genes: c_000000000005_693511_694692__
Subsystem: Other function

1. GTP cyclohydrolase II
   GTP + 3 H2O => 2 5 Diamino 6 hydroxy 4 5 phosphoribosylamino pyrimidine + Formate + 2 H+ + Diphosphate  (cytosol)
   Genes: c_000000000005_564139_565329__
2. Diaminohydroxyphosphoribosylaminopyrimidine deaminase
   2 5 Diamino 6 hydroxy 4 5 phosphoribosylamino pyrimidine + H2O + H+ => 5-Amino-6-(5'-phosphoribosylamino)uracil + Ammonium  (cytosol)
   Genes: c_000000000005_562264_563382__
Subsystem: Riboflavin metabolism

1. FGFT_1
   N1-(5-Phospho-D-ribosyl)glycinamide + H2O + 5,10-Methenyltetrahydrofolate => N2-Formyl-N1-(5-phospho-D-ribosyl)glycinamide + 2 H+ + 5,6,7,8-Tetrahydrofolate  (cytosol)
   Genes: c_000000000014_139994_140635__
2. Glycine cleavage complex, EC 2.1.2.10
   S Aminomethyldihydrolipoylprotein CH6NS2X + 5,6,7,8-Tetrahydrofolate => Dihydrolipolprotein H2S2X + 5,10-Methylenetetrahydrofolate + Ammonium  (cytosol)
   Genes: c_000000000005_551629_552816__ or c_000000000005_553522_554883__
Subsystem: One carbon pool by folate

1. Farnesyltranstransferase, EC 2.5.1.29
   Farnesyl diphosphate + Isopentenyl diphosphate => Geranylgeranyl diphosphate + Diphosphate  (cytosol)
   Genes: c_000000000255_56067_57038__
Subsystem: Cholesterol metabolism

1. Gluconate 2 dehydrogenase  periplasm
   D-Gluconate [periplasm] + Ubiquinone-8 [cytosol] <=> 2-Dehydro-D-gluconate [periplasm] + Ubiquinol-8 [cytosol]
   Genes: c_000000000005_428855_430504__
Subsystem: Glycolysis

1. GCDH
   Glutaryl-CoA mitochondria <=> Crotonoyl-CoA + CO2 + H+  (cytosol)
2. OGDE1
   2 Oxoadipate + Lipoamide + H+ => S-Glutaryldihydrolipoamide + CO2  (cytosol)
   Genes: c_000000000003_583419_586205__
Subsystem: Lysine degradation

1. GGLUCT2
   5 L Glutamyl L alanine => 5-Oxoproline + L-Alanine  (cytosol)
Subsystem: Membrane Metabolism

1. Glycolate oxidase, EC 1.1.3.15
   Glycolate + O2 => Glyoxylate + Hydrogen peroxide  (cytosol)
   Genes: c_000000000014_451079_452500__ or c_000000000087_248226_249641__ or c_000000002809_40613_42031__
2. Glycine oxidase, EC 1.4.3.19, 1.4.3.3
   Glycine + H2O + O2 => Glyoxylate + Hydrogen peroxide + Ammonium  (cytosol)
   Genes: c_000000000005_669408_670562__ or c_000000000502_48428_49552__
Subsystem: Glyoxylate and dicarboxylate metabolism

1. Gylcine dehydrogenase (deamidating)
   Glyoxylate + H+ + NADH + Ammonium => Glycine + H2O + NAD+  (cytosol)
   Genes: c_000000000008_557812_558921__
Subsystem: Photorespiration/Glyoxylate Degredation

1. Glutathione peridoxase, EC 1.11.1.9
   2 Reduced glutathione + Hydrogen peroxide => Oxidized glutathione + 2 H2O  (cytosol)
   Genes: c_000000000005_398805_399332__ or c_000000000255_187618_188274__
2. 5-Oxoproline amidohydrolase (ATP-hydrolysing) (ir), EC 3.5.2.9
   5-Oxoproline + ATP + 2 H2O => ADP + L-Glutamate + H+ + Phosphate  (cytosol)
Subsystem: Glutathione metabolism

1. Bidirectional [NiFe] Hydrogenase, EC 1.12.1.3, 1.12.1.5
   H+ + NADPH <=> Hydrogen + NADP+  (cytosol)
   Genes: c_000000000045_336463_336963__ and c_000000000045_336960_338606__ and c_000000000045_338618_339334__ and c_000000000045_339331_339864__ and c_000000000045_339907_341334__
Subsystem: Hydrogen production

1. 2-hydroxyhepta-2,4-diene-1,7-dioate isomerase
   2-Hydroxyhepta-2-4-dienedioate <=> 2-Oxohept-3-ene-1,7-dioate  (cytosol)
   Genes: c_000000000003_502329_503183__
2. 2-oxo-hept-3-ene-1,7-dioate hydratase, EC 4.2.1.-
   2-Oxohept-3-ene-1,7-dioate + H2O => 2,4-Dihydroxyhept-2-enedioate  (cytosol)
Subsystem: Tyrosine metabolism

1. Isocitrate dehydrogenase (NAD), EC 1.1.1.286, 1.1.1.41
   Isocitrate + NAD+ <=> 2-Oxoglutarate + CO2 + NADH  (cytosol)
   Genes: c_000000000321_46573_48039__
Subsystem: Citrate cycle (TCA cycle)

1. B-ketoacyl synthetase (palmitate, n-C16:0), EC 2.3.1.41, 2.3.1.85
   Acetyl-CoA + 20 H+ + 7 Malonyl CoA + 14 NADPH => 7 CO2 + 8 CoA + 6 H2O + Hexadecanoate (n-C16:0) + 14 NADP+  (cytosol)
   Genes: c_000000000005_299512_300759__ or (c_000000000005_299512_300759__ and c_000000000005_301290_302039__ and c_000000000005_302017_302949__)
Subsystem: Fatty acid elongation

1. Potassium transport out via proton antiport
   H+ [extracellular space] + Potassium [cytosol] => H+ [cytosol] + Potassium [extracellular space]
   Genes: c_000000000087_119796_121322__ or c_000000000087_122117_124417__
2. Cation Diffusion Facilitator (Cdf) Tcdb:2.A.4.2.3
   Zinc [extracellular space] => Zinc [cytosol]
   Genes: c_000000000005_114704_115627__
Subsystem: Channel-type facilitator

1. R00457
   2-Oxoglutarate + L-Lysine <=> L 2 Aminoadipate 6 semialdehyde + L-Glutamate  (cytosol)
Subsystem: L-alpha-aminoadipic acid (L-AAA) biosynthesis

1. Methylmalonate-semialdehyde dehydrogenase (propanol), EC 1.2.1.87
   CoA + NAD+ + Propanal => H+ + NADH + Propanoyl-CoA  (cytosol)
   Genes: c_000000000321_124703_126136__
Subsystem: 1 2 Propanediol Catabolism

1. Mannitol dehydrogenase (fructose), EC 1.1.1.11, 1.1.1.67
   D-Mannitol + NAD+ => D-Fructose + H+ + NADH  (cytosol)
   Genes: c_000000000005_194302_195273__
2. Mannitol dehydrogenase, EC 1.1.1.255
   D-Mannitol + NAD+ <=> H+ + D-Mannose + NADH  (cytosol)
   Genes: c_000000000005_194302_195273__
Subsystem: Mannitol Metabolism

1. NAabc
   ATP [cytosol] + H2O [cytosol] + Sodium [extracellular space] => ADP [cytosol] + H+ [cytosol] + Sodium [cytosol] + Phosphate [cytosol]
   Genes: c_000000000321_181478_182233__
2. PPATabc
   ATP [cytosol] + H2O [cytosol] + Phosphonate [extracellular space] => ADP [cytosol] + H+ [cytosol] + Phosphate [cytosol] + Phosphonate [cytosol]
   Genes: c_000000000003_816982_817716__ or c_000000000003_817753_818559__
Subsystem: ATP-driven transport

1. Nalpha-(beta-alanyl)-L-histidine hydrolase IR
   L-Carnosine + H2O => Beta-Alanine + L-Histidine  (cytosol)
   Genes: c_000000002809_30538_31902__
Subsystem: beta-Alanine metabolism

1. NDH 1
   3 H+ [cytosol] + Menaquinone 6 [cytosol] + NADPH [cytosol] => 2 H+ [extracellular space] + Menaquinol 6 [cytosol] + NADP+ [cytosol]
   Genes: c_000000000008_344467_345504__ and c_000000000008_347247_347834__
Subsystem: Respiratory chain

1. Ammomnium proton dissociation
   H+ + Ammonia <=> Ammonium  (cytosol)
   Genes: none (spontaneous)
Subsystem: Other

1. Nucleoside-triphosphatase (ATP), EC 3.6.1.15, 3.6.1.3, 3.6.1.5, 3.6.1.8, 3.6.3.1, 3.6.3.10, 3.6.3.11, 3.6.3.12, 3.6.3.14, 3.6.3.15, 3.6.3.16, 3.6.3.17, 3.6.3.18, 3.6.3.19, 3.6.3.2, 3.6.3.20, 3.6.3.21, 3.6.3.22, 3.6.3.23, 3.6.3.24, 3.6.3.25, 3.6.3.26, 3.6.3.27, 3.6.3.28, 3.6.3.29, 3.6.3.3, 3.6.3.30, 3.6.3.31, 3.6.3.32, 3.6.3.33, 3.6.3.34, 3.6.3.35, 3.6.3.36, 3.6.3.37, 3.6.3.38, 3.6.3.39, 3.6.3.4, 3.6.3.40, 3.6.3.41, 3.6.3.42, 3.6.3.43, 3.6.3.44, 3.6.3.46, 3.6.3.47, 3.6.3.48, 3.6.3.49, 3.6.3.5, 3.6.3.50, 3.6.3.51, 3.6.3.52, 3.6.3.53, 3.6.3.54, 3.6.3.6, 3.6.3.7, 3.6.3.8, 3.6.3.9, 3.6.4.1, 3.6.4.10, 3.6.4.11, 3.6.4.12, 3.6.4.13, 3.6.4.2, 3.6.4.3, 3.6.4.4, 3.6.4.5, 3.6.4.6, 3.6.4.7, 3.6.4.8, 3.6.4.9
   ATP + H2O => ADP + H+ + Phosphate  (cytosol)
   Genes: c_000000002809_46759_48726__
2. ATP maintenance requirement, EC 3.6.1.15, 3.6.1.3, 3.6.1.5
   ATP + H2O => ADP + H+ + Phosphate  (cytosol)
Subsystem: Biomass and maintenance functions

1. Nitrate reductase
   2 H+ [cytosol] + Menaquinol 7 [cytosol] + Nitrate [cytosol] => H2O [cytosol] + 2 H+ [extracellular space] + Menaquinone 7 [cytosol] + Nitrite [cytosol]
Subsystem: Membrane bioenergetics

1. ODH2E
   2 Oxoadipate + CoA + NAD+ => CO2 + Glutaryl-CoA mitochondria + NADH  (cytosol)
   Genes: c_000000000003_583419_586205__
2. Tryptophan transaminase, EC 2.6.1.27
   2-Oxoglutarate + L-Tryptophan <=> L-Glutamate + Indolepyruvate  (cytosol)
   Genes: c_000000000003_235838_237544__ or c_000000000005_549392_550501__
Subsystem: Tryptophan metabolism

1. OPET decarboxylase
   5-Carboxy-2-oxohept-3-enedioate + H+ => 2-Hydroxyhepta-2-4-dienedioate + CO2  (cytosol)
   Genes: c_000000000003_502329_503183__
Subsystem: Aromatic Acid Breakdown

1. Pyruvate dehydrogenase (lipoamide), EC 1.2.4.1
   H+ + Lipoamide + Pyruvate => S-Acetyldihydrolipoamide + CO2  (cytosol)
   Genes: c_000000000005_373288_376017__ or (c_000000000005_373288_376017__ and c_000000002570_21783_23159__)
2. Pyruvate dehydrogenase (dihydrolipoamide) reversible, EC 2.3.1.12, 2.3.1.168
   S-Acetyldihydrolipoamide + CoA <=> Acetyl-CoA + Dihydrolipoamide  (cytosol)
   Genes: c_000000000005_376099_377478__
Subsystem: Gluconeogenesis

1. Pyridoxamine-pyruvic transaminase
   Pyridoxamine + Pyruvate <=> L-Alanine + Pyridoxal  (cytosol)
2. Pyridoxine oxidase, EC 1.1.3.12, 1.4.3.5
   O2 + Pyridoxine => Hydrogen peroxide + Pyridoxal  (cytosol)
   Genes: c_000000000087_51334_51987__
Subsystem: Vitamin B6 metabolism

1. Phosphoenolpyruvate carboxylase
   Bicarbonate + Phosphoenolpyruvate => Oxaloacetate + Phosphate  (cytosol)
   Genes: c_000000000321_49947_52817__
Subsystem: Pyruvate metabolism/TCA Reactions

1. PHNO
   H2O + NAD+ + Phosphonate <=> 3 H+ + NADH + Phosphate  (cytosol)
   Genes: c_000000000003_818543_819532__ or c_000000000003_819525_820667__
Subsystem: Phosphonate and phosphate metabolism

1. 4'-Phosphopantothenate:L-cysteine ligase, EC 6.3.2.5
   D-4'-Phosphopantothenate + ATP + L-Cysteine => N-((R)-4-Phosphopantothenoyl)-L-cysteine + AMP + H+ + Diphosphate  (cytosol)
   Genes: c_000000000003_643733_644281__
Subsystem: CoA Biosynthesis

1. Pseudouridylate synthase
   Alpha-D-Ribose 5-phosphate + Uracil => H2O + Pseudouridine 5 phosphate  (cytosol)
Subsystem: Translation

1. Pyridoxal oxidase, EC 1.4.3.5
   2 Hydrogen peroxide + Pyridoxamine => 2 H2O + Ammonium + 0.5 O2 + Pyridoxal  (cytosol)
   Genes: c_000000000087_51334_51987__
Subsystem: Pyridoxine Metabolism

1. D-sorbitol transport via PEP:Pyr PTS
   Phosphoenolpyruvate [cytosol] + D-Sorbitol [extracellular space] => Pyruvate [cytosol] + D-Sorbitol 6-phosphate [cytosol]
   Genes: c_000000000087_5930_7651__
Subsystem: PEP-dependent transporter

1. Sucrose phosphate synthase, EC 2.4.1.14
   D-Fructose 6-phosphate + UDPglucose => H+ + Sucrose 6-phosphate + UDP  (cytosol)
   Genes: c_000000000014_530403_532610__
Subsystem: Glycogen and sucrose metabolism

1. Sulfite reductase  NADPH2, EC 1.8.1.2
   3 H2O + Hydrogen sulfide + 3 NADP+ <=> 5 H+ + 3 NADPH + Sulfite  (cytosol)
   Genes: c_000000000003_581068_582786__
Subsystem: Phosphate and sulfur

1. Ferredoxin-sulfite reductase, EC 1.8.7.1
   6 Reduced ferredoxin + 8 H+ + Sulfite => 6 Oxidized ferredoxin + 3 H2O + Hydrogen sulfide  (cytosol)
   Genes: c_000000000003_581068_582786__
Subsystem: Sulfur Cysteine and methionine metabolism

1. TMDSf, EC 2.1.1.45
   DUMP + Reduced FMN + 5,10-Methylenetetrahydrofolate => DTMP + FMN C17H19N4O9P + 5,6,7,8-Tetrahydrofolate  (cytosol)
Subsystem: Nucleotide interconversion

1. UDP-N-acetyl-D-glucosamine 2-epimerase (Hydrolysis), EC 3.2.1.183, 5.1.3.14, 5.1.3.7
   H2O + UDP-N-acetyl-D-glucosamine <=> N-Acetyl-D-mannosamine + H+ + UDP  (cytosol)
   Genes: c_000000000003_589124_590272__
Subsystem: Aminosugar metabolism

1. UDP-N-acetylglucosamine diphosphorylase
   N-Acetyl-D-glucosamine 1-phosphate + UTP + H+ => Diphosphate + UDP-N-acetyl-D-glucosamine  (cytosol)
   Genes: c_000000000005_516070_517146__
2. UDP-N-acetylglucosamine 1-carboxyvinyltransferase
   Phosphoenolpyruvate + UDP-N-acetyl-D-glucosamine => Phosphate + UDP-N-acetyl-3-O-(1-carboxyvinyl)-D-glucosamine  (cytosol)
   Genes: c_000000000003_555673_556953__
Subsystem: Cell Wall/Membrane/Envelope Metabolism

1. Xylanase (endo-acting) (extracellular)
   H2O + Xylan (8 backbone units, 2 glcur side chain) => 2 Xylan (4 backbone units, 1 glcur side chain)  (extracellular space)
   Genes: c_000000000003_511111_512169__
Subsystem: Xylan Metabolism